Biosynthesis of cofactors - Devosia sp. H5989
KEGG pathway deq01240
Organism: Devosia sp. H5989 (Prokaryotes > Bacteria > Alphaproteobacteria > Devosia)
Derived from the reference map by orthology, which does not show that the pathway is active here.
Class: Pathway map

[Tetrahydrofolate biosynthesis, GTP => THF (module M00126, complete in this genome)]
1. GTP => Formamidopyrimidine nucleoside triphosphate. GTP + H2O <=> Formamidopyrimidine nucleoside triphosphate (R00428, EC 3.5.4.16). Catalysed by GTP cyclohydrolase IA: XM25_09885.
2. Formamidopyrimidine nucleoside triphosphate => 2,5-Diaminopyrimidine nucleoside triphosphate. Formamidopyrimidine nucleoside triphosphate + H2O <=> 2,5-Diaminopyrimidine nucleoside triphosphate + Formate (R05046, EC 3.5.4.16). Catalysed by GTP cyclohydrolase IA: XM25_09885.
3. 2,5-Diaminopyrimidine nucleoside triphosphate <=> 2,5-Diamino-6-(5'-triphosphoryl-3',4'-trihydroxy-2'-oxopentyl)-amino-4-oxopyrimidine (R05048, EC 3.5.4.16). Catalysed by GTP cyclohydrolase IA: XM25_09885.
4. 2,5-Diamino-6-(5'-triphosphoryl-3',4'-trihydroxy-2'-oxopentyl)-amino-4-oxopyrimidine => 7,8-Dihydroneopterin 3'-triphosphate. 7,8-Dihydroneopterin 3'-triphosphate + H2O <=> 2,5-Diamino-6-(5'-triphosphoryl-3',4'-trihydroxy-2'-oxopentyl)-amino-4-oxopyrimidine (R04639, EC 3.5.4.16). Catalysed by GTP cyclohydrolase IA: XM25_09885.
5. 7,8-Dihydroneopterin 3'-triphosphate => Dihydroneopterin phosphate. Reaction R04638. No gene is listed for this step.
6. Dihydroneopterin phosphate => 7,8-Dihydroneopterin. Reaction R04621. No gene is listed for this step.
  Alternative to steps 5-6: 7,8-Dihydroneopterin 3'-triphosphate => 7,8-Dihydroneopterin. 7,8-Dihydroneopterin 3'-triphosphate + 3 H2O <=> 7,8-Dihydroneopterin + 3 Orthophosphate (R04620, EC 3.1.3.1). Catalysed by alkaline phosphatase D: XM25_04495.
7. 7,8-Dihydroneopterin => 6-(Hydroxymethyl)-7,8-dihydropterin. 7,8-Dihydroneopterin <=> Glycolaldehyde + 6-(Hydroxymethyl)-7,8-dihydropterin (R03504, EC 4.1.2.25). Catalysed by 7,8-dihydroneopterin aldolase/epimerase/oxygenase: XM25_09405.
8. 6-(Hydroxymethyl)-7,8-dihydropterin => 6-Hydroxymethyl-7,8-dihydropterin diphosphate. ATP + 6-(Hydroxymethyl)-7,8-dihydropterin <=> AMP + 6-Hydroxymethyl-7,8-dihydropterin diphosphate (R03503, EC 2.7.6.3). Catalysed by 2-amino-4-hydroxy-6-hydroxymethyldihydropteridine diphosphokinase: XM25_09410.
9. From the product of step 7: 6-(Hydroxymethyl)-7,8-dihydropterin => Dihydropteroate. 6-(Hydroxymethyl)-7,8-dihydropterin + 4-Aminobenzoate <=> Dihydropteroate + H2O (R03066, EC 2.5.1.15). Catalysed by dihydropteroate synthase: XM25_09400.
10. From the product of step 8: 6-Hydroxymethyl-7,8-dihydropterin diphosphate => Dihydropteroate. 6-Hydroxymethyl-7,8-dihydropterin diphosphate + 4-Aminobenzoate <=> Diphosphate + Dihydropteroate (R03067, EC 2.5.1.15). Catalysed by dihydropteroate synthase: XM25_09400.
11. Dihydropteroate => Dihydrofolate. ATP + Dihydropteroate + L-Glutamate <=> ADP + Orthophosphate + Dihydrofolate (R02237, EC 6.3.2.12, 6.3.2.17). Catalysed by dihydrofolate synthase / folylpolyglutamate synthase: XM25_21425.
12. Dihydrofolate <=> Tetrahydrofolate. Tetrahydrofolate + NAD+ <=> Dihydrofolate + NADH + H+ (R00936, EC 1.5.1.3). Catalysed by dihydrofolate reductase: XM25_10950. Alternatively: Tetrahydrofolate + NADP+ <=> Dihydrofolate + NADPH + H+ (R00939, EC 1.5.1.3). Catalysed by dihydrofolate reductase: XM25_10950.

[Pyrimidine ribonucleotide biosynthesis, UMP => UDP/UTP,CDP/CTP (module M00052, complete in this genome)]
1. UMP <=> UDP. ATP + UMP <=> ADP + UDP (R00158, EC 2.7.4.22). Catalysed by uridylate kinase: pyrH (XM25_05945).
2. UDP <=> UTP. ATP + UDP <=> ADP + UTP (R00156, EC 2.7.4.6). Catalysed by nucleoside-diphosphate kinase: ndk (XM25_05045).
3. UTP => CTP. ATP + UTP + Ammonia <=> ADP + Orthophosphate + CTP (R00571, EC 6.3.4.2). Catalysed by CTP synthase: XM25_06110. Alternatively: ATP + UTP + L-Glutamine + H2O <=> ADP + Orthophosphate + CTP + L-Glutamate (R00573, EC 6.3.4.2). Catalysed by CTP synthase: XM25_06110.
4. CTP <=> CDP. ATP + CDP <=> ADP + CTP (R00570, EC 2.7.4.6). Catalysed by nucleoside-diphosphate kinase: ndk.

[NAD biosynthesis, aspartate => quinolinate => NAD (module M00115, complete in this genome)]
1. L-Aspartate => Iminoaspartate. L-Aspartate + Oxygen <=> Iminoaspartate + Hydrogen peroxide (R00481, EC 1.4.3.16). Catalysed by L-aspartate oxidase: XM25_14870.
2. Iminoaspartate => Quinolinate. Quinolinate + 2 H2O + Orthophosphate <=> Iminoaspartate + Glycerone phosphate (R04292, EC 2.5.1.72). Catalysed by quinolinate synthase: XM25_14795.
3. Quinolinate => Nicotinate D-ribonucleotide. Nicotinate D-ribonucleotide + Diphosphate + CO2 <=> Quinolinate + 5-Phospho-alpha-D-ribose 1-diphosphate (R03348, EC 2.4.2.19). Catalysed by nicotinate-nucleotide pyrophosphorylase (carboxylating): XM25_03145.
4. Nicotinate D-ribonucleotide => Deamino-NAD+. ATP + Nicotinate D-ribonucleotide <=> Diphosphate + Deamino-NAD+ (R03005, EC 2.7.7.18). Catalysed by nicotinate-nucleotide adenylyltransferase: XM25_16325.
5. Deamino-NAD+ => NAD+. ATP + Deamino-NAD+ + Ammonia <=> AMP + Diphosphate + NAD+ (R00189, EC 6.3.1.5). Catalysed by NAD+ synthase: XM25_03060.

[Molybdenum cofactor biosynthesis, GTP => molybdenum cofactor (module M00880, complete in this genome)]
1. GTP => (8S)-3',8-Cyclo-7,8-dihydroguanosine 5'-triphosphate. GTP + S-Adenosyl-L-methionine + Reduced acceptor <=> (8S)-3',8-Cyclo-7,8-dihydroguanosine 5'-triphosphate + 5'-Deoxyadenosine + L-Methionine + Acceptor (R09394, EC 4.1.99.22). Catalysed by GTP 3',8-cyclase: MoaA (XM25_01355), MoaA (XM25_03020).
2. (8S)-3',8-Cyclo-7,8-dihydroguanosine 5'-triphosphate => Precursor Z. (8S)-3',8-Cyclo-7,8-dihydroguanosine 5'-triphosphate + H2O <=> Precursor Z + Diphosphate (R11372, EC 4.6.1.17). Catalysed by cyclic pyranopterin monophosphate synthase: moaC (XM25_06070).
3. Precursor Z => Molybdopterin. Precursor Z + 2 Thiocarboxy-[sulfur-carrier protein] <=> Molybdopterin + 2 Sulfur-carrier protein (R09395, EC 2.8.1.12). Catalysed by molybdopterin synthase catalytic subunit: MoaE (XM25_12220).
4. Molybdopterin => Adenylated molybdopterin. ATP + Molybdopterin <=> Diphosphate + Adenylated molybdopterin (R09726, EC 2.7.7.75). Catalysed by molybdopterin adenylyltransferase: MoaB (XM25_01595).
5. Adenylated molybdopterin => Molybdoenzyme molybdenum cofactor. Adenylated molybdopterin + Molybdate <=> Molybdoenzyme molybdenum cofactor + AMP + H2O (R09735, EC 2.10.1.1). Catalysed by molybdopterin molybdotransferase: MoeA (XM25_06065).

[Adenine ribonucleotide biosynthesis, IMP => ADP,ATP (module M00049, complete in this genome)]
1. IMP => N6-(1,2-Dicarboxyethyl)-AMP. GTP + IMP + L-Aspartate <=> GDP + Orthophosphate + N6-(1,2-Dicarboxyethyl)-AMP (R01135, EC 6.3.4.4). Catalysed by adenylosuccinate synthase: XM25_13905.
2. N6-(1,2-Dicarboxyethyl)-AMP => AMP. N6-(1,2-Dicarboxyethyl)-AMP <=> Fumarate + AMP (R01083, EC 4.3.2.2). Catalysed by adenylosuccinate lyase: XM25_10065.
3. AMP => ADP. ATP + AMP <=> 2 ADP (R00127, EC 2.7.4.3). Catalysed by adenylate kinase: XM25_09485.
4. ADP => ATP. ATP + NDP <=> ADP + Nucleoside triphosphate (R00331, EC 2.7.4.6). Catalysed by nucleoside-diphosphate kinase: ndk.

[Lipoic acid biosynthesis, plants and bacteria, octanoyl-ACP => dihydrolipoyl-E2/H (module M00881, complete in this genome)]
1. Octanoyl-[acp] => [Lipoyl-carrier protein E2]-N6-octanoyl-L-lysine. Octanoyl-[acp] + Lipoyl-carrier protein E2 <=> [Lipoyl-carrier protein E2]-N6-octanoyl-L-lysine + Acyl-carrier protein (R12427, EC 2.3.1.181). Catalysed by lipoyl(octanoyl) transferase: XM25_09385.
2. [Lipoyl-carrier protein E2]-N6-octanoyl-L-lysine => Enzyme N6-(dihydrolipoyl)lysine. [Lipoyl-carrier protein E2]-N6-octanoyl-L-lysine + [Fe-S] cluster scaffold protein carrying a [4Fe-4S]2+ cluster + 2 S-Adenosyl-L-methionine + 2 Reduced [2Fe-2S] ferredoxin + 8 H+ <=> Enzyme N6-(dihydrolipoyl)lysine + [Fe-S] cluster scaffold protein + 2 Hydrogen sulfide + 4 Fe2+ + 2 L-Methionine + 2 5'-Deoxyadenosine + 2 Oxidized [2Fe-2S] ferredoxin (R12423, EC 2.8.1.8). Catalysed by lipoyl synthase: XM25_06715.
3. From the substrate of step 1: Octanoyl-[acp] => [Glycine cleavage system H]-N6-octanoyl-L-lysine. Octanoyl-[acp] + Glycine cleavage system H <=> [Glycine cleavage system H]-N6-octanoyl-L-lysine + Acyl-carrier protein (R12428, EC 2.3.1.181). Catalysed by lipoyl(octanoyl) transferase: XM25_09385.
4. [Glycine cleavage system H]-N6-octanoyl-L-lysine => Dihydrolipoylprotein. [Glycine cleavage system H]-N6-octanoyl-L-lysine + [Fe-S] cluster scaffold protein carrying a [4Fe-4S]2+ cluster + 2 S-Adenosyl-L-methionine + 2 Reduced [2Fe-2S] ferredoxin + 8 H+ <=> Dihydrolipoylprotein + [Fe-S] cluster scaffold protein + 2 Hydrogen sulfide + 4 Fe2+ + 2 L-Methionine + 2 5'-Deoxyadenosine + 2 Oxidized [2Fe-2S] ferredoxin (R12424, EC 2.8.1.8). Catalysed by lipoyl synthase: XM25_06715.

[Glutathione biosynthesis, glutamate => glutathione (module M00118, complete in this genome)]
1. L-Glutamate => gamma-L-Glutamyl-L-cysteine. ATP + L-Glutamate + L-Cysteine <=> ADP + Orthophosphate + gamma-L-Glutamyl-L-cysteine (R00894, EC 6.3.2.2). Catalysed by glutamate---cysteine ligase: XM25_01380.
2. gamma-L-Glutamyl-L-cysteine => Glutathione. ATP + gamma-L-Glutamyl-L-cysteine + Glycine <=> ADP + Orthophosphate + Glutathione (R00497, EC 6.3.2.3). Catalysed by glutathione synthase: XM25_17870.

[Cobalamin biosynthesis, anaerobic, uroporphyrinogen III => sirohydrochlorin => cobyrinate a,c-diamide (module M00924, partly present)]
1. Uroporphyrinogen III => Precorrin 2. 2 S-Adenosyl-L-methionine + Uroporphyrinogen III <=> 2 S-Adenosyl-L-homocysteine + Precorrin 2 (R03194, EC 2.1.1.107). Catalysed by uroporphyrin-III C-methyltransferase / precorrin-2 dehydrogenase / sirohydrochlorin ferrochelatase: XM25_10555, XM25_21040; uroporphyrin-III C-methyltransferase: XM25_19435.
2. Precorrin 2 => Sirohydrochlorin. Precorrin 2 + NAD+ <=> Sirohydrochlorin + NADH + H+ (R03947, EC 1.3.1.76). Catalysed by uroporphyrin-III C-methyltransferase / precorrin-2 dehydrogenase / sirohydrochlorin ferrochelatase: XM25_10555, XM25_21040.
3. Sirohydrochlorin => Cobalt-sirohydrochlorin. Reaction R05807. No gene is listed for this step.
4. Cobalt-sirohydrochlorin => Cobalt-factor III. Cobalt-sirohydrochlorin + S-Adenosyl-L-methionine <=> Cobalt-factor III + S-Adenosyl-L-homocysteine (R05808, EC 2.1.1.151). Catalysed by precorrin-2/cobalt-factor-2 C20-methyltransferase: XM25_19545.
5. Cobalt-factor III => Cobalt-precorrin 4. S-Adenosyl-L-methionine + Cobalt-factor III + Reduced acceptor <=> S-Adenosyl-L-homocysteine + Cobalt-precorrin 4 + Acceptor (R11580, EC 2.1.1.272). Catalysed by cobalt-precorrin 5A hydrolase / cobalt-factor III methyltransferase / precorrin-3B C17-methyltransferase: XM25_19550.
6. Cobalt-precorrin 4 => Cobalt-precorrin 5A. Cobalt-precorrin 4 + S-Adenosyl-L-methionine <=> Cobalt-precorrin 5A + S-Adenosyl-L-homocysteine (R05810, EC 2.1.1.271). Catalysed by precorrin-4/cobalt-precorrin-4 C11-methyltransferase: XM25_19450.
7. Cobalt-precorrin 5A => Cobalt-precorrin 5B. Cobalt-precorrin 5A + H2O <=> Cobalt-precorrin 5B + Acetaldehyde (R07772, EC 3.7.1.12). Catalysed by cobalt-precorrin 5A hydrolase: XM25_19455; cobalt-precorrin 5A hydrolase / cobalt-factor III methyltransferase / precorrin-3B C17-methyltransferase: XM25_19550.
8. Cobalt-precorrin 5B => Cobalt-precorrin 6. Cobalt-precorrin 5B + S-Adenosyl-L-methionine <=> Cobalt-precorrin 6 + S-Adenosyl-L-homocysteine (R07773, EC 2.1.1.195). Catalysed by cobalt-precorrin-5B (C1)-methyltransferase: XM25_19440.
9. Cobalt-precorrin 6 => Cobalt-dihydro-precorrin 6. Cobalt-precorrin 6 + NADH + H+ <=> Cobalt-dihydro-precorrin 6 + NAD+ (R05812, EC 1.3.1.106). Catalysed by precorrin-6A/cobalt-precorrin-6A reductase: XM25_19445.
10. Cobalt-dihydro-precorrin 6 => Cobalt-precorrin 7. Cobalt-dihydro-precorrin 6 + S-Adenosyl-L-methionine <=> Cobalt-precorrin 7 + S-Adenosyl-L-homocysteine + CO2 (R07774, EC 2.1.1.196). Catalysed by precorrin-6B C5,15-methyltransferase / cobalt-precorrin-6B C5,C15-methyltransferase: XM25_19460.
11. Cobalt-precorrin 7 => Cobalt-precorrin 8. Cobalt-precorrin 7 + S-Adenosyl-L-methionine <=> Cobalt-precorrin 8 + S-Adenosyl-L-homocysteine (R07775, EC 2.1.1.289). Catalysed by precorrin-6B C5,15-methyltransferase / cobalt-precorrin-6B C5,C15-methyltransferase: XM25_19460.
12. Cobalt-precorrin 8 <=> Cobyrinate (R05814, EC 5.4.99.60). Catalysed by precorrin-8X/cobalt-precorrin-8 methylmutase: XM25_19465, XM25_19540.
13. Cobyrinate => Cob(II)yrinate a,c diamide. Cobyrinate + 2 L-Glutamine + 2 ATP + 2 H2O <=> Cob(II)yrinate a,c diamide + 2 L-Glutamate + 2 ADP + 2 Orthophosphate (R05815, EC 6.3.5.11). Catalysed by cobyrinic acid a,c-diamide synthase: XM25_19430.

[Cobalamin biosynthesis, aerobic, uroporphyrinogen III => precorrin 2 => cobyrinate a,c-diamide (module M00925, partly present)]
1. Uroporphyrinogen III => Precorrin 2. Reaction R03194 (XM25_10555, XM25_21040, XM25_19435), as in step 1 of module M00924.
2. Precorrin 2 => Precorrin 3A. S-Adenosyl-L-methionine + Precorrin 2 <=> S-Adenosyl-L-homocysteine + Precorrin 3A + H+ (R03948, EC 2.1.1.130). Catalysed by precorrin-2/cobalt-factor-2 C20-methyltransferase: XM25_19545.
3. Precorrin 3A => Precorrin 3B. Precorrin 3A + Oxygen + NADH + H+ <=> Precorrin 3B + NAD+ + H2O (R05217, EC 1.14.13.83). Catalysed by precorrin-3B synthase: XM25_19535.
4. Precorrin 3B => Precorrin 4. S-Adenosyl-L-methionine + Precorrin 3B <=> S-Adenosyl-L-homocysteine + Precorrin 4 (R05180, EC 2.1.1.131). Catalysed by cobalt-precorrin 5A hydrolase / cobalt-factor III methyltransferase / precorrin-3B C17-methyltransferase: XM25_19550.
5. Precorrin 4 => Precorrin 5. S-Adenosyl-L-methionine + Precorrin 4 <=> S-Adenosyl-L-homocysteine + Precorrin 5 (R05181, EC 2.1.1.133). Catalysed by precorrin-4/cobalt-precorrin-4 C11-methyltransferase: XM25_19450.
6. Precorrin 5 => Precorrin 6X. Reaction R05219. No gene is listed for this step.
7. Precorrin 6X => Precorrin 6Y. Precorrin 6Y + NADP+ <=> Precorrin 6X + NADPH + H+ (R05150, EC 1.3.1.54). Catalysed by precorrin-6A/cobalt-precorrin-6A reductase: XM25_19445.
8. Precorrin 6Y => Precorrin 8X. 2 S-Adenosyl-L-methionine + Precorrin 6Y <=> 2 S-Adenosyl-L-homocysteine + Precorrin 8X + CO2 (R05149, EC 2.1.1.132). Catalysed by precorrin-6B C5,15-methyltransferase / cobalt-precorrin-6B C5,C15-methyltransferase: XM25_19460.
9. Precorrin 8X <=> Hydrogenobyrinate (R05177, EC 5.4.99.61). Catalysed by precorrin-8X/cobalt-precorrin-8 methylmutase: XM25_19465, XM25_19540.
10. Hydrogenobyrinate => Hydrogenobyrinate a,c diamide. Hydrogenobyrinate + 2 L-Glutamine + 2 ATP + 2 H2O <=> Hydrogenobyrinate a,c diamide + 2 Orthophosphate + 2 L-Glutamate + 2 ADP (R05224, EC 6.3.5.9). Catalysed by cobyrinic acid a,c-diamide synthase: XM25_19430.
11. Hydrogenobyrinate a,c diamide => Cob(II)yrinate a,c diamide. Hydrogenobyrinate a,c diamide + Cobalt ion + ATP + H2O <=> Cob(II)yrinate a,c diamide + Orthophosphate + ADP + H+ (R05227, EC 6.6.1.2). Catalysed by cobaltochelatase CobN: XM25_20650; cobaltochelatase CobS: CobS (XM25_15660); cobaltochelatase CobT: XM25_15670.

[Heme biosynthesis, plants and bacteria, glutamate => heme (module M00121, partly present)]
1. L-Glutamate => L-Glutamyl-tRNA(Glu). tRNA(Glu) + L-Glutamate + ATP <=> L-Glutamyl-tRNA(Glu) + Diphosphate + AMP (R05578, EC 6.1.1.17). Catalysed by glutamyl-tRNA synthetase: XM25_03065, XM25_06005.
2. L-Glutamyl-tRNA(Glu) => (S)-4-Amino-5-oxopentanoate. Reaction R04109. No gene is listed for this step.
3. (S)-4-Amino-5-oxopentanoate => 5-Aminolevulinate. 5-Aminolevulinate <=> (S)-4-Amino-5-oxopentanoate (R02272, EC 5.4.3.8). Catalysed by glutamate-1-semialdehyde 2,1-aminomutase: XM25_03530, XM25_05315.
4. 5-Aminolevulinate => Porphobilinogen. 2 5-Aminolevulinate <=> Porphobilinogen + 2 H2O (R00036, EC 4.2.1.24). Catalysed by porphobilinogen synthase: XM25_05555.
5. Porphobilinogen => Hydroxymethylbilane. 4 Porphobilinogen + H2O <=> Hydroxymethylbilane + 4 Ammonia (R00084, EC 2.5.1.61). Catalysed by hydroxymethylbilane synthase: XM25_17110.
6. Hydroxymethylbilane => Uroporphyrinogen III. Hydroxymethylbilane <=> Uroporphyrinogen III + H2O (R03165, EC 4.2.1.75). Catalysed by uroporphyrinogen-III synthase: XM25_17105.
7. Uroporphyrinogen III => Coproporphyrinogen III. Uroporphyrinogen III <=> Coproporphyrinogen III + 4 CO2 (R03197, EC 4.1.1.37). Catalysed by uroporphyrinogen decarboxylase: XM25_17645.
8. Coproporphyrinogen III => Protoporphyrinogen IX. Coproporphyrinogen III + Oxygen <=> Protoporphyrinogen IX + 2 CO2 + 2 H2O (R03220, EC 1.3.3.3). Catalysed by coproporphyrinogen III oxidase: XM25_12390.
9. Protoporphyrinogen IX => Protoporphyrin. Protoporphyrinogen IX + 3 Acceptor <=> Protoporphyrin + 3 Reduced acceptor (R12605, EC 1.3.99.-). Catalysed by protoporphyrinogen IX oxidase: XM25_17640.
10. Protoporphyrin => Heme. Protoporphyrin + Fe2+ <=> Heme + 2 H+ (R00310, EC 4.98.1.1). Catalysed by protoporphyrin/coproporphyrin ferrochelatase: hemH (XM25_14735).

[Cobalamin biosynthesis, cobyrinate a,c-diamide => cobalamin (module M00122, partly present)]
1. Cob(II)yrinate a,c diamide => Adenosyl cobyrinate a,c diamide. 2 ATP + 2 Cob(II)yrinate a,c diamide + [Reduced NADPH---hemoprotein reductase] <=> 2 Triphosphate + 2 Adenosyl cobyrinate a,c diamide + [Oxidized NADPH---hemoprotein reductase] (R12184, EC 2.5.1.17). Catalysed by cob(I)alamin adenosyltransferase: XM25_16045; cob(I)alamin adenosyltransferase: XM25_20660.
2. Adenosyl cobyrinate a,c diamide => Adenosyl cobyrinate hexaamide. Adenosyl cobyrinate a,c diamide + 4 L-Glutamine + 4 ATP + 4 H2O <=> Adenosyl cobyrinate hexaamide + 4 L-Glutamate + 4 Orthophosphate + 4 ADP (R05225, EC 6.3.5.10). Catalysed by adenosylcobyric acid synthase: CobQ (XM25_19425).
3. Adenosyl cobyrinate hexaamide => Adenosyl cobinamide. ATP + Adenosyl cobyrinate hexaamide + (R)-1-Aminopropan-2-ol <=> ADP + Orthophosphate + Adenosyl cobinamide (R07302, EC 6.3.1.10). Catalysed by adenosylcobinamide-phosphate synthase: CobD (XM25_19420).
4. Adenosyl cobinamide => Adenosyl cobinamide phosphate. Adenosyl cobinamide + ATP <=> Adenosyl cobinamide phosphate + ADP (R05221, EC 2.7.1.156). Catalysed by adenosylcobinamide kinase / adenosylcobinamide-phosphate guanylyltransferase: XM25_19415. Alternatively: Adenosyl cobinamide + GTP <=> Adenosyl cobinamide phosphate + GDP (R06558, EC 2.7.1.156). Catalysed by adenosylcobinamide kinase / adenosylcobinamide-phosphate guanylyltransferase: XM25_19415.
  Alternative to steps 3-4: Adenosyl cobyrinate hexaamide => Adenosyl cobinamide phosphate. Adenosyl cobyrinate hexaamide + D-1-Aminopropan-2-ol O-phosphate + ATP <=> Adenosyl cobinamide phosphate + ADP + Orthophosphate (R06529, EC 6.3.1.10). Catalysed by adenosylcobinamide-phosphate synthase: CobD.
5. Adenosyl cobinamide phosphate => Adenosine-GDP-cobinamide. Adenosyl cobinamide phosphate + GTP <=> Adenosine-GDP-cobinamide + Diphosphate (R05222, EC 2.7.7.62). Catalysed by adenosylcobinamide kinase / adenosylcobinamide-phosphate guanylyltransferase: XM25_19415.
6. New starting compound: Dimethylbenzimidazole => N1-(5-Phospho-alpha-D-ribosyl)-5,6-dimethylbenzimidazole. Nicotinate D-ribonucleotide + Dimethylbenzimidazole <=> Nicotinate + N1-(5-Phospho-alpha-D-ribosyl)-5,6-dimethylbenzimidazole + H+ (R04148, EC 2.4.2.21). Catalysed by nicotinate-nucleotide--dimethylbenzimidazole phosphoribosyltransferase: XM25_03000.
7. N1-(5-Phospho-alpha-D-ribosyl)-5,6-dimethylbenzimidazole => alpha-Ribazole. Reaction R04594. No gene is listed for this step.
8. Adenosine-GDP-cobinamide + alpha-Ribazole => Cobamide coenzyme. Cobamide coenzyme + GMP <=> Adenosine-GDP-cobinamide + alpha-Ribazole (R05223, EC 2.7.8.26). Catalysed by adenosylcobinamide-GDP ribazoletransferase: XM25_02995.

[Pimeloyl-ACP biosynthesis, BioC-BioH pathway, malonyl-ACP => pimeloyl-ACP (module M00572, partly present)]
1. Malonyl-[acyl-carrier protein] => Malonyl-[acp] methyl ester. Reaction R09543. No gene is listed for this step.
2. Malonyl-[acp] methyl ester => 3-Ketoglutaryl-[acp] methyl ester. Malonyl-[acp] methyl ester + Malonyl-[acyl-carrier protein] <=> 3-Ketoglutaryl-[acp] methyl ester + CO2 + Acyl-carrier protein (R10115, EC 2.3.1.179, 2.3.1.41). Catalysed by 3-oxoacyl-[acyl-carrier-protein] synthase I: KASI (XM25_18315); 3-oxoacyl-[acyl-carrier-protein] synthase II: XM25_04935, XM25_10225.
3. 3-Ketoglutaryl-[acp] methyl ester => 3-Hydroxyglutaryl-[acp] methyl ester. 3-Ketoglutaryl-[acp] methyl ester + NADPH + H+ <=> 3-Hydroxyglutaryl-[acp] methyl ester + NADP+ (R10116, EC 1.1.1.100). Catalysed by 3-oxoacyl-[acyl-carrier protein] reductase: XM25_00175, XM25_03525, XM25_04925, XM25_07110, XM25_12525, fabG (XM25_22190).
4. 3-Hydroxyglutaryl-[acp] methyl ester => Enoylglutaryl-[acp] methyl ester. 3-Hydroxyglutaryl-[acp] methyl ester <=> Enoylglutaryl-[acp] methyl ester + H2O (R10117, EC 4.2.1.59). Catalysed by 3-hydroxyacyl-[acyl-carrier-protein] dehydratase: XM25_05980.
5. Enoylglutaryl-[acp] methyl ester => Glutaryl-[acp] methyl ester. Enoylglutaryl-[acp] methyl ester + NADPH + H+ <=> Glutaryl-[acp] methyl ester + NADP+ (R10118, EC 1.3.1.10). Catalysed by enoyl-[acyl-carrier protein] reductase I: XM25_01725.
6. Glutaryl-[acp] methyl ester => 3-Ketopimeloyl-[acp] methyl ester. Glutaryl-[acp] methyl ester + Malonyl-[acyl-carrier protein] <=> 3-Ketopimeloyl-[acp] methyl ester + CO2 + Acyl-carrier protein (R10119, EC 2.3.1.179, 2.3.1.41). Catalysed by 3-oxoacyl-[acyl-carrier-protein] synthase I: KASI; 3-oxoacyl-[acyl-carrier-protein] synthase II: XM25_04935, XM25_10225.
7. 3-Ketopimeloyl-[acp] methyl ester => 3-Hydroxypimeloyl-[acp] methyl ester. 3-Ketopimeloyl-[acp] methyl ester + NADPH + H+ <=> 3-Hydroxypimeloyl-[acp] methyl ester + NADP+ (R10120, EC 1.1.1.100). Catalysed by 3-oxoacyl-[acyl-carrier protein] reductase: XM25_00175, XM25_03525, XM25_04925, XM25_07110, XM25_12525, fabG.
8. 3-Hydroxypimeloyl-[acp] methyl ester => Enoylpimeloyl-[acp] methyl ester. 3-Hydroxypimeloyl-[acp] methyl ester <=> Enoylpimeloyl-[acp] methyl ester + H2O (R10121, EC 4.2.1.59). Catalysed by 3-hydroxyacyl-[acyl-carrier-protein] dehydratase: XM25_05980.
9. Enoylpimeloyl-[acp] methyl ester => Pimeloyl-[acyl-carrier protein] methyl ester. Enoylpimeloyl-[acp] methyl ester + NADPH + H+ <=> Pimeloyl-[acyl-carrier protein] methyl ester + NADP+ (R10122, EC 1.3.1.10). Catalysed by enoyl-[acyl-carrier protein] reductase I: XM25_01725.
10. Pimeloyl-[acyl-carrier protein] methyl ester => Pimeloyl-[acyl-carrier protein]. Reaction R09725. No gene is listed for this step.

[De novo pyrimidine biosynthesis, glutamine (+ PRPP) => UMP (module M00051, partly present)]
1. L-Glutamine => Carbamoyl phosphate. 2 ATP + L-Glutamine + HCO3- + H2O <=> 2 ADP + Orthophosphate + L-Glutamate + Carbamoyl phosphate (R00575, EC 6.3.5.5). Catalysed by carbamoyl-phosphate synthase large subunit: XM25_11965; carbamoyl-phosphate synthase small subunit: XM25_11900.
2. Carbamoyl phosphate => N-Carbamoyl-L-aspartate. Carbamoyl phosphate + L-Aspartate <=> Orthophosphate + N-Carbamoyl-L-aspartate (R01397, EC 2.1.3.2). Catalysed by aspartate carbamoyltransferase catalytic subunit: pyrB (XM25_09185).
3. N-Carbamoyl-L-aspartate => (S)-Dihydroorotate. (S)-Dihydroorotate + H2O <=> N-Carbamoyl-L-aspartate (R01993, EC 3.5.2.3). Catalysed by dihydroorotase: XM25_01695, XM25_06365, XM25_09190.
4. (S)-Dihydroorotate => Orotate. (S)-Dihydroorotate + Quinone <=> Orotate + Hydroquinone (R01868, EC 1.3.5.2). Catalysed by dihydroorotate dehydrogenase: XM25_22470.
5. Orotate + 5-Phospho-alpha-D-ribose 1-diphosphate => Orotidine 5'-phosphate. Orotidine 5'-phosphate + Diphosphate <=> Orotate + 5-Phospho-alpha-D-ribose 1-diphosphate (R01870, EC 2.4.2.10). Catalysed by orotate phosphoribosyltransferase: XM25_05480.
6. Orotidine 5'-phosphate => UMP. Orotidine 5'-phosphate <=> UMP + CO2 (R00965, EC 4.1.1.23). Catalysed by orotidine-5'-phosphate decarboxylase: XM25_17740.

[Ubiquinone biosynthesis, prokaryotes, chorismate (+ polyprenyl-PP) => ubiquinol (module M00117, partly present)]
1. Chorismate <=> 4-Hydroxybenzoate. Reaction R01302. No gene is listed for this step.
2. 4-Hydroxybenzoate + all-trans-Polyprenyl diphosphate => 4-Hydroxy-3-polyprenylbenzoate. all-trans-Polyprenyl diphosphate + 4-Hydroxybenzoate <=> 4-Hydroxy-3-polyprenylbenzoate + Diphosphate (R05000, EC 2.5.1.39). Catalysed by 4-hydroxybenzoate polyprenyltransferase: XM25_01370.
3. 4-Hydroxy-3-polyprenylbenzoate => 2-Polyprenylphenol. Reaction R04985. No gene is listed for this step.
4. 2-Polyprenylphenol => 2-Polyprenyl-6-hydroxyphenol. Reaction R08768. No gene is listed for this step.
5. 2-Polyprenyl-6-hydroxyphenol => 2-Polyprenyl-6-methoxyphenol. 2-Polyprenyl-6-hydroxyphenol + S-Adenosyl-L-methionine <=> 2-Polyprenyl-6-methoxyphenol + S-Adenosyl-L-homocysteine (R08769, EC 2.1.1.222). Catalysed by 2-polyprenyl-6-hydroxyphenyl methylase / 3-demethylubiquinone-9 3-methyltransferase: XM25_15530.
6. 2-Polyprenyl-6-methoxyphenol => 2-Methoxy-6-all-trans-polyprenyl-1,4-benzoquinol. 2-Polyprenyl-6-methoxyphenol + Oxygen <=> 2-Methoxy-6-all-trans-polyprenyl-1,4-benzoquinol + H2O (R12658, EC 1.14.13.-). Catalysed by 2-octaprenyl-6-methoxyphenol hydroxylase: XM25_06145, XM25_17540.
7. 2-Methoxy-6-all-trans-polyprenyl-1,4-benzoquinol => 5-Methoxy-2-methyl-3-(all-trans-polyprenyl)benzene-1,4-diol. S-Adenosyl-L-methionine + 2-Methoxy-6-all-trans-polyprenyl-1,4-benzoquinol <=> S-Adenosyl-L-homocysteine + 5-Methoxy-2-methyl-3-(all-trans-polyprenyl)benzene-1,4-diol (R09737, EC 2.1.1.201). Catalysed by demethylmenaquinone methyltransferase / 2-methoxy-6-polyprenyl-1,4-benzoquinol methylase: UbiE (XM25_18345).
8. 5-Methoxy-2-methyl-3-(all-trans-polyprenyl)benzene-1,4-diol => 3-Demethylubiquinol. Reaction R12067. No gene is listed for this step.
9. 3-Demethylubiquinol => Ubiquinol. S-Adenosyl-L-methionine + 3-Demethylubiquinol <=> S-Adenosyl-L-homocysteine + Ubiquinol (R12657, EC 2.1.1.64). Catalysed by 2-polyprenyl-6-hydroxyphenyl methylase / 3-demethylubiquinone-9 3-methyltransferase: XM25_15530.

[Pyridoxal phosphate biosynthesis, erythrose-4P => pyridoxal-P (module M00124, partly present)]
1. D-Erythrose 4-phosphate <=> 4-Phospho-D-erythronate. Reaction R01825. No gene is listed for this step.
2. 4-Phospho-D-erythronate <=> 2-Oxo-3-hydroxy-4-phosphobutanoate. Reaction R04210. No gene is listed for this step.
3. 2-Oxo-3-hydroxy-4-phosphobutanoate <=> O-Phospho-4-hydroxy-L-threonine. O-Phospho-4-hydroxy-L-threonine + 2-Oxoglutarate <=> 2-Oxo-3-hydroxy-4-phosphobutanoate + L-Glutamate (R05085, EC 2.6.1.52). Catalysed by phosphoserine aminotransferase: XM25_13925.
4. O-Phospho-4-hydroxy-L-threonine => 2-Amino-3-oxo-4-phosphonooxybutyrate. O-Phospho-4-hydroxy-L-threonine + NAD+ <=> 2-Amino-3-oxo-4-phosphonooxybutyrate + NADH + H+ (R05681, EC 1.1.1.262). Catalysed by 4-hydroxythreonine-4-phosphate dehydrogenase: pdxA (XM25_04980).
5. 2-Amino-3-oxo-4-phosphonooxybutyrate => 3-Amino-2-oxopropyl phosphate. 2-Amino-3-oxo-4-phosphonooxybutyrate <=> 3-Amino-2-oxopropyl phosphate + CO2 (R07406, EC 1.1.1.262). Catalysed by 4-hydroxythreonine-4-phosphate dehydrogenase: pdxA.
6. 3-Amino-2-oxopropyl phosphate => Pyridoxine phosphate. 3-Amino-2-oxopropyl phosphate + 1-Deoxy-D-xylulose 5-phosphate <=> Pyridoxine phosphate + Orthophosphate + 2 H2O (R05838, EC 2.6.99.2). Catalysed by pyridoxine 5-phosphate synthase: XM25_10815.
7. Pyridoxine phosphate => Pyridoxal phosphate. Pyridoxine phosphate + Oxygen <=> Hydrogen peroxide + Pyridoxal phosphate (R00278, EC 1.4.3.5). Catalysed by pyridoxamine 5'-phosphate oxidase: XM25_01775.

[C1-unit interconversion, prokaryotes (module M00140, partly present)]
1. Tetrahydrofolate => 5,10-Methylenetetrahydrofolate. 5,10-Methylenetetrahydrofolate + Glycine + H2O <=> Tetrahydrofolate + L-Serine (R00945, EC 2.1.2.1). Catalysed by glycine hydroxymethyltransferase: glyA (XM25_05595).
2. 5,10-Methylenetetrahydrofolate <=> 5,10-Methenyltetrahydrofolate. 5,10-Methylenetetrahydrofolate + NADP+ <=> 5,10-Methenyltetrahydrofolate + NADPH (R01220, EC 1.5.1.5). Catalysed by methylenetetrahydrofolate dehydrogenase (NADP+) / methenyltetrahydrofolate cyclohydrolase: XM25_06195.
3. 5,10-Methenyltetrahydrofolate <=> 10-Formyltetrahydrofolate. 5,10-Methenyltetrahydrofolate + H2O <=> 10-Formyltetrahydrofolate + H+ (R01655, EC 3.5.4.9). Catalysed by methylenetetrahydrofolate dehydrogenase (NADP+) / methenyltetrahydrofolate cyclohydrolase: XM25_06195.
4. 10-Formyltetrahydrofolate => Tetrahydrofolate. Reaction R00943. No gene is listed for this step.

[Coenzyme A biosynthesis, pantothenate => CoA (module M00120, partly present)]
1. Pantothenate => D-4'-Phosphopantothenate. ATP + Pantothenate <=> ADP + D-4'-Phosphopantothenate (R03018, EC 2.7.1.33). Catalysed by type I pantothenate kinase: XM25_17720.
2. D-4'-Phosphopantothenate => (R)-4'-Phosphopantothenoyl-L-cysteine. Reaction R04230 or R04231. No gene is listed for this step.
3. (R)-4'-Phosphopantothenoyl-L-cysteine => Pantetheine 4'-phosphate. Reaction R03269. No gene is listed for this step.
4. Pantetheine 4'-phosphate => Dephospho-CoA. ATP + Pantetheine 4'-phosphate <=> Diphosphate + Dephospho-CoA (R03035, EC 2.7.7.3). Catalysed by pantetheine-phosphate adenylyltransferase: XM25_06870.
5. Dephospho-CoA => CoA. ATP + Dephospho-CoA <=> ADP + CoA (R00130, EC 2.7.1.24). Catalysed by dephospho-CoA kinase: XM25_17660.

[Further reactions]
  Riboflavin => FMN. ATP + Riboflavin <=> ADP + FMN (R00549, EC 2.7.1.26). Catalysed by riboflavin kinase: XM25_01135; riboflavin kinase / FMN adenylyltransferase: XM25_00960.
  FMN => FAD. ATP + FMN <=> Diphosphate + FAD (R00161, EC 2.7.7.2). Catalysed by riboflavin kinase / FMN adenylyltransferase: XM25_00960.
  4-Amino-5-hydroxymethyl-2-methylpyrimidine diphosphate + 2-(2-Carboxy-4-methylthiazol-5-yl)ethyl phosphate => Thiamin monophosphate. 4-Amino-5-hydroxymethyl-2-methylpyrimidine diphosphate + 2-(2-Carboxy-4-methylthiazol-5-yl)ethyl phosphate <=> Thiamin monophosphate + Diphosphate + CO2 (R10712, EC 2.5.1.3). Catalysed by thiamine-phosphate pyrophosphorylase: XM25_14345.
  Demethylmenaquinol => Menaquinol. Demethylmenaquinol + S-Adenosyl-L-methionine <=> Menaquinol + S-Adenosyl-L-homocysteine (R09736, EC 2.1.1.163). Catalysed by demethylmenaquinone methyltransferase / 2-methoxy-6-polyprenyl-1,4-benzoquinol methylase: UbiE.
  Coproporphyrin III => Fe-coproporphyrin III. Fe-coproporphyrin III + 2 H+ <=> Coproporphyrin III + Fe2+ (R11329, EC 4.99.1.9). Catalysed by protoporphyrin/coproporphyrin ferrochelatase: hemH.
  3-Hydroxy-L-kynurenine => 3-Hydroxyanthranilate. 3-Hydroxy-L-kynurenine + H2O <=> 3-Hydroxyanthranilate + L-Alanine (R02668, EC 3.7.1.3). Catalysed by kynureninase: XM25_13550.
  Glycine => 5-Aminolevulinate. Succinyl-CoA + Glycine <=> 5-Aminolevulinate + CoA + CO2 (R00830, EC 2.3.1.37). Catalysed by 5-aminolevulinate synthase: XM25_00055.
  Sirohydrochlorin => Siroheme. Siroheme + 2 H+ <=> Fe2+ + Sirohydrochlorin (R02864, EC 4.99.1.4). Catalysed by uroporphyrin-III C-methyltransferase / precorrin-2 dehydrogenase / sirohydrochlorin ferrochelatase: XM25_10555, XM25_21040.
  D-Glucose 1-phosphate => UDP-glucose. UTP + D-Glucose 1-phosphate <=> Diphosphate + UDP-glucose (R00289, EC 2.7.7.9). Catalysed by UTP--glucose-1-phosphate uridylyltransferase: XM25_08720, XM25_14695.
  UDP-glucose => UDP-glucuronate. UDP-glucose + H2O + 2 NAD+ <=> UDP-glucuronate + 2 NADH + 2 H+ (R00286, EC 1.1.1.22). Catalysed by UDPglucose 6-dehydrogenase: XM25_18690.
  L-Gulonate => L-Gulono-1,4-lactone. L-Gulono-1,4-lactone + H2O <=> L-Gulonate (R02933, EC 3.1.1.17). Catalysed by gluconolactonase: XM25_14920.
  2-Dehydropantoate => (R)-Pantoate. (R)-Pantoate + NADP+ <=> 2-Dehydropantoate + NADPH + H+ (R02472, EC 1.1.1.169). Catalysed by 2-dehydropantoate 2-reductase: XM25_02250.
  Thiamine => Thiamin diphosphate. ATP + Thiamine <=> AMP + Thiamin diphosphate (R00619, EC 2.7.6.2). Catalysed by thiamine pyrophosphokinase: XM25_13880.
  (2R)-3-Sulfolactate => 3-Sulfopyruvate. (2R)-3-Sulfolactate + NAD+ <=> 3-Sulfopyruvate + NADH + H+ (R07136, EC 1.1.1.337). Catalysed by L-2-hydroxycarboxylate dehydrogenase (NAD+): XM25_09010.
  L-Valine <=> 3-Methyl-2-oxobutanoic acid. L-Valine + 2-Oxoglutarate <=> 3-Methyl-2-oxobutanoic acid + L-Glutamate (R01214, EC 2.6.1.42). Catalysed by branched-chain amino acid aminotransferase: XM25_12230.
  3-Aminopropanal => beta-Alanine. 3-Aminopropanal + NAD+ + H2O <=> beta-Alanine + NADH + H+ (R00904, EC 1.2.1.3). Catalysed by aldehyde dehydrogenase (NAD+): XM25_19245, XM25_22185.
  2-Methyl-6-solanyl-1,4-benzoquinol => Plastoquinol-9. S-Adenosyl-L-methionine + 2-Methyl-6-solanyl-1,4-benzoquinol <=> S-Adenosyl-L-homocysteine + Plastoquinol-9 (R10709, EC 2.1.1.295). Catalysed by MPBQ/MSBQ methyltransferase: XM25_18770.
  Chorismate => 4-Amino-4-deoxychorismate. Chorismate + L-Glutamine <=> 4-Amino-4-deoxychorismate + L-Glutamate (R01716, EC 2.6.1.85). Catalysed by para-aminobenzoate synthetase / 4-amino-4-deoxychorismate lyase: XM25_17810.
  4-Amino-4-deoxychorismate => 4-Aminobenzoate. 4-Amino-4-deoxychorismate <=> 4-Aminobenzoate + Pyruvate (R05553, EC 4.1.3.38). Catalysed by para-aminobenzoate synthetase / 4-amino-4-deoxychorismate lyase: XM25_17810.
  2-Methyl-6-phytylquinol => 2,3-Dimethyl-5-phytylquinol. 2-Methyl-6-phytylquinol + S-Adenosyl-L-methionine <=> 2,3-Dimethyl-5-phytylquinol + S-Adenosyl-L-homocysteine (R07501, EC 2.1.1.295). Catalysed by MPBQ/MSBQ methyltransferase: XM25_18770.
  Phylloquinone => Phylloquinol. Phylloquinone + NADH + H+ <=> Phylloquinol + NAD+ (R03816, EC 1.6.5.2). Catalysed by NAD(P)H dehydrogenase (quinone): XM25_10780; NAD(P)H dehydrogenase (quinone): XM25_07210.
  Heme => Heme O. Heme + H2O + trans,trans-Farnesyl diphosphate <=> Heme O + Diphosphate (R07411, EC 2.5.1.141). Catalysed by heme o synthase: XM25_01405.
  Heme O => Heme A. Heme O + H2O + 2 Acceptor <=> Heme A + 2 Reduced acceptor (R07412, EC 1.17.99.9). Catalysed by heme a synthase: XM25_05725.
  GTP => 7,8-Dihydroneopterin 3'-triphosphate. GTP + H2O <=> 7,8-Dihydroneopterin 3'-triphosphate + Formate (R00424, EC 3.5.4.16). Catalysed by GTP cyclohydrolase IA: XM25_09885.
  4-Methyl-5-(2-phosphooxyethyl)thiazole + 4-Amino-5-hydroxymethyl-2-methylpyrimidine diphosphate => Thiamin monophosphate. 4-Amino-5-hydroxymethyl-2-methylpyrimidine diphosphate + 4-Methyl-5-(2-phosphooxyethyl)thiazole <=> Diphosphate + Thiamin monophosphate (R03223, EC 2.5.1.3). Catalysed by thiamine-phosphate pyrophosphorylase: XM25_14345.
  Menaquinone => Menaquinol. Menaquinone + H+ + NADH <=> Menaquinol + NAD+ (R02964, EC 1.6.5.2). Catalysed by NAD(P)H dehydrogenase (quinone): XM25_10780; NAD(P)H dehydrogenase (quinone): XM25_07210.
  NAD+ => NADP+. ATP + NAD+ <=> ADP + NADP+ (R00104, EC 2.7.1.23). Catalysed by NAD+ kinase: XM25_09820.
  Dihydrofolate <=> Folate. Dihydrofolate + NAD+ <=> Folate + NADH + H+ (R02235, EC 1.5.1.3). Catalysed by dihydrofolate reductase: XM25_10950.
  Folate => Tetrahydrofolate. Tetrahydrofolate + 2 NAD+ <=> Folate + 2 NADH + 2 H+ (R00937, EC 1.5.1.3). Catalysed by dihydrofolate reductase: XM25_10950.
  Tetrahydrofolate <=> THF-L-glutamate. ATP + Tetrahydrofolate + L-Glutamate <=> ADP + Orthophosphate + THF-L-glutamate (R00942, EC 6.3.2.17). Catalysed by dihydrofolate synthase / folylpolyglutamate synthase: XM25_21425.
  Folate => Tetrahydrofolate. Tetrahydrofolate + 2 NADP+ <=> Folate + 2 NADPH + 2 H+ (R00940, EC 1.5.1.3). Catalysed by dihydrofolate reductase: XM25_10950.
  Dihydrofolate <=> Folate. Dihydrofolate + NADP+ <=> Folate + NADPH + H+ (R02236, EC 1.5.1.3). Catalysed by dihydrofolate reductase: XM25_10950.
  UDP-glucuronate <=> UDP-D-galacturonate (R01385, EC 5.1.3.6). Catalysed by UDP-glucuronate 4-epimerase: XM25_09780, CpsI (XM25_18705).
  Enzyme N6-(dihydrolipoyl)lysine <=> Enzyme N6-(lipoyl)lysine. Enzyme N6-(dihydrolipoyl)lysine + NAD+ <=> Enzyme N6-(lipoyl)lysine + NADH + H+ (R07618, EC 1.8.1.4). Catalysed by dihydrolipoyl dehydrogenase: XM25_06725, XM25_17270.
  L-Methionine => S-Adenosyl-L-methionine. Orthophosphate + Diphosphate + S-Adenosyl-L-methionine <=> ATP + L-Methionine + H2O (R00177, EC 2.5.1.6). Catalysed by S-adenosylmethionine synthetase: XM25_18075.
  Nicotinamide => Nicotinate. Nicotinamide + H2O <=> Nicotinate + Ammonia (R01268, EC 3.5.1.19). Catalysed by nicotinamidase/pyrazinamidase: XM25_17820.
  Nicotinate => Nicotinate D-ribonucleotide. Nicotinate D-ribonucleotide + Diphosphate + ADP + Orthophosphate <=> Nicotinate + 5-Phospho-alpha-D-ribose 1-diphosphate + ATP + H2O + H+ (R01724, EC 6.3.4.21). Catalysed by nicotinate phosphoribosyltransferase: XM25_22230.
  Cob(I)alamin => Cobamide coenzyme. ATP + Cob(I)alamin <=> Triphosphate + Cobamide coenzyme (R01492, EC 2.5.1.17). Catalysed by cob(I)alamin adenosyltransferase: XM25_16045; cob(I)alamin adenosyltransferase: XM25_20660.
  L-Cysteine => [Enzyme]-S-sulfanylcysteine. [Enzyme]-cysteine + L-Cysteine <=> [Enzyme]-S-sulfanylcysteine + L-Alanine (R07460, EC 2.8.1.7). Catalysed by cysteine desulfurase: XM25_08150.
  7,8-Dihydrobiopterin => Tetrahydrobiopterin. Tetrahydrobiopterin + NADP+ <=> 7,8-Dihydrobiopterin + NADPH + H+ (R11765, EC 1.5.1.3). Catalysed by dihydrofolate reductase: XM25_10950.
  THF-polyglutamate <=> THF-polyglutamate. ATP + THF-polyglutamate(n) + L-Glutamate <=> ADP + Orthophosphate + THF-polyglutamate(n+1) (R04241, EC 6.3.2.17). Catalysed by dihydrofolate synthase / folylpolyglutamate synthase: XM25_21425.

[Modules complete in this genome]
  Tetrahydrofolate biosynthesis, GTP => THF (M00126)
  Adenine ribonucleotide biosynthesis, IMP => ADP,ATP (M00049)
  Pyrimidine ribonucleotide biosynthesis, UMP => UDP/UTP,CDP/CTP (M00052)
  NAD biosynthesis, aspartate => quinolinate => NAD (M00115)
  Glutathione biosynthesis, glutamate => glutathione (M00118)
  Lipoic acid biosynthesis, plants and bacteria, octanoyl-ACP => dihydrolipoyl-E2/H (M00881)
  Molybdenum cofactor biosynthesis, GTP => molybdenum cofactor (M00880)
